A KEGG organism pathway
Organism: Streptococcus pyogenes MGAS1882 (serotype M59) (Prokaryotes > Bacteria > Bacilli > Streptococcus)
Derived from the reference map by orthology, which does not show that the pathway is active here.
Only part of this genome's gene assignments is listed here.

Genes:
* exoA (MGAS1882_0365): exodeoxyribonuclease III [K01142; EC 3.1.11.2]
* tag (MGAS1882_1707): DNA-3-methyladenine glycosylase I [K01246; EC 3.2.2.20]
* ligA (MGAS1882_0597): DNA ligase (NAD+) [K01972; EC 6.5.1.2]
* polA (MGAS1882_0195): DNA polymerase I [K02335; EC 2.7.7.7]
* mutY (MGAS1882_1461): A/G-specific adenine glycosylase [K03575; EC 3.2.2.31]
* ung (MGAS1882_0729): uracil-DNA glycosylase [K03648; EC 3.2.2.27]
* recJ (MGAS1882_0752): single-stranded-DNA-specific exonuclease [K07462; EC 3.1.-.-]
* fpg (MGAS1882_0434): formamidopyrimidine-DNA glycosylase [K10563; EC 3.2.2.23, 4.2.99.18]
* nth (MGAS1882_0755): endonuclease III [K10773; EC 3.2.2.-, 4.2.99.18]

This pathway is Base excision repair - Streptococcus pyogenes MGAS1882 (serotype M59).
KEGG pathway stx03410
Class: Genetic Information Processing > Replication and repair

Base excision repair (BER) is the predominant DNA damage repair pathway for the processing of small base lesions, derived from oxidation and alkylation damages. BER is normally defined as DNA repair initiated by lesion-specific DNA glycosylases and completed by either of the two sub-pathways: short-patch BER where only one nucleotide is replaced and long-patch BER where 2-13 nucleotides are replaced. Each sub-pathway of BER relies on the formation of protein complexes that assemble at the site of the DNA lesion and facilitate repair in a coordinated fashion. This process of complex formation appears to provide an increase in specificity and efficiency to the BER pathway, thereby facilitating the maintenance of genome integrity by preventing the accumulation of highly toxic repair intermediates.
